One subsystem of Path2Models BMID000000142040, a genome-scale metabolic model of Thermotoga petrophila (strain RKU-1 / ATCC BAA-488 / DSM 13995): 19 reactions and 26 genes.
The model assigns no subsystems; reactions are grouped by the KEGG pathway of their KEGG reaction, so a group may be only a fragment of its pathway. Arrows are two-way because the pipeline did not curate directions.

1. alpha-D-Glucose 6-phosphate ketol-isomerase, EC 5.3.1.9
   beta-D-fructofuranose 6-phosphate(2-) <-> alpha-D-glucose 6-phosphate(2-)  (intracellular)
   Genes: Tpet_1398 or MetaCyc_GHJI_1442_MONOMER

2. ATP:alpha-D-glucose 6-phosphotransferase, EC 2.7.1.1, 2.7.1.2
   H(+) + alpha-D-glucose 6-phosphate(2-) + ADP <-> ATP + alpha-D-glucose  (intracellular)
   Genes: Tpet_1323

3. sucrose alpha-glucohydrolase, EC 3.2.1.20, 3.2.1.21, 3.2.1.22, 3.2.1.26, 3.2.1.48
   sucrose + H2O <-> beta-D-fructofuranose + alpha-D-glucose  (intracellular)
   Genes: Tpet_1379 or MetaCyc_GHJI_1421_MONOMER

4. D-Glucoside glucohydrolase, EC 3.2.1.21
   H2O + D-glucoside <-> a primary alcohol + alpha-D-glucose  (intracellular)
   Genes: Tpet_0848 or Tpet_0898 or Tpet_0952

5. beta-D-glucuronoside glucuronosohydrolase, EC 3.2.1.31
   acceptor beta-D-glucuronoside + H2O <-> D-glucopyranuronate + a primary alcohol  (intracellular)
   Genes: Tpet_0490 or Tpet_1689

6. alpha-D-Glucose 6-phosphate phosphohydrolase, EC 3.1.3.9
   H2O + alpha-D-glucose 6-phosphate(2-) <-> phosphate + alpha-D-glucose  (intracellular)
   Genes: Tpet_1323

7. ATP:D-fructose 6-phosphotransferase, EC 2.7.1.1, 2.7.1.4
   H(+) + ADP + beta-D-fructofuranose 6-phosphate(2-) <-> beta-D-fructofuranose + ATP  (intracellular)
   Genes: Tpet_0616

8. Sucrose 6-phosphate fructohydrolase, EC 3.2.1.26, 3.2.1.-
   H2O + Sucrose 6-phosphate <-> beta-D-fructofuranose + alpha-D-glucose 6-phosphate(2-)  (intracellular)
   Genes: Tpet_1379

9. alpha-D-Glucose 1-phosphate 1,6-phosphomutase, EC 5.4.2.10, 5.4.2.2, 5.4.2.5, 5.4.2.6, 5.4.2.8
   alpha-D-glucose 6-phosphate(2-) <-> alpha-D-glucose 1-phosphate(2-)  (intracellular)
   Genes: MetaCyc_GHJI_162_MONOMER

10. ATP:alpha-D-glucose-1-phosphate adenylyltransferase, EC 2.7.7.27
   H(+) + ATP + alpha-D-glucose 1-phosphate(2-) <-> diphosphate(3-) + ADP-D-glucose  (intracellular)
   Genes: Tpet_0684 or Tpet_0685 or MetaCyc_GHJI_701_MONOMER or MetaCyc_GHJI_700_MONOMER

11. ADP-glucose:1,4-alpha-D-glucan 4-alpha-D-glucosyltransferase, EC 2.4.1.21
   linear maltodextrin + ADP <-> ADP-D-glucose + linear maltodextrin  (intracellular)
   Genes: Tpet_0032

12. 1,4-alpha-D-Glucan:orthophosphate alpha-D-glucosyltransferase, EC 2.4.1.1
   linear maltodextrin + alpha-D-glucose 1-phosphate(2-) <-> starch + phosphate  (intracellular)
   Genes: Tpet_1581

13. 1,4-alpha-D-Glucan glucanohydrolase, EC 3.2.1.1
   starch <-> starch + H2O  (intracellular)
   Genes: Tpet_0965 or Tpet_1141

14. ADP-glucose: D-glucose 1-alpha-D-glucosyltransferase, EC 2.4.1.245
   H(+) + alpha,alpha-trehalose + ADP <-> D-glucopyranose + ADP-D-glucose  (intracellular)
   Genes: Tpet_0528

15. beta-D-Glucose 1-phosphate 1,6-phosphomutase, EC 5.4.2.6
   beta-D-glucose 1-phosphate(2-) <-> beta-D-glucose 6-phosphate(2-)  (intracellular)
   Genes: Tpet_1517

16. UDP-glucose:NAD+ 6-oxidoreductase, EC 1.1.1.22
   H2O + UDP-D-glucose(2-) + 2 NAD(+) <-> 3 H(+) + 2 NADH(2-) + UDP-alpha-D-glucuronate(3-)  (intracellular)
   Genes: MetaCyc_GHJI_340_MONOMER

17. 1,4-beta-D-Glucan glucohydrolase, EC 3.2.1.21
   H2O + Cellulose <-> beta-D-glucose + Cellulose  (intracellular)
   Genes: Tpet_0848 or Tpet_0898 or Tpet_0952

18. cellobiose glucohydrolase, EC 3.2.1.21
   H2O + cellobiose <-> 2 beta-D-glucose  (intracellular)
   Genes: Tpet_0848 or Tpet_0898 or Tpet_0952

19. 1,4-(1,3;1,4)-beta-D-Glucan 4-glucanohydrolase, EC 3.2.1.4, 3.2.1.91
   H2O + Cellulose <-> cellobiose + Cellulose  (intracellular)
   Genes: Tpet_1701 or Tpet_1702 or Tpet_1703

Subsystem: Starch and sucrose metabolism